SRR9220386.asm1 (Gibbons-Lab/2021_microbiome_course_data): Carbohydrates and related molecules
Organism: an organism or community that the file does not name
13 reactions and 11 genes.
The model file names no subsystems; reactions are grouped by the subsystem or pathway that their identifiers have in BiGG, VMH, KEGG or MetaCyc, so a group may be only a fragment of its pathway.

1. Aldehyde dehydrogenase  propanal  NAD
   H2O + NAD+ + Propanal -> 2 H+ + NADH + Propionate (n-C3:0)  (cytosol)
   Genes: k141_60_4

2. Aldehyde dehydrogenase  aminoacetaldehyde  NAD
   Aminoacetaldehyde C2H5NO + H2O + NAD+ -> Glycine + 2 H+ + NADH  (cytosol)
   Genes: k141_60_4

3. Arabinose reductase, EC 1.1.1.2, 1.1.1.21
   L-Arabinose + H+ + NADPH <-> L Arabinitol + NADP+  (cytosol)
   Genes: k141_1_122

4. Beta glucosidase  cellobiose, EC 3.2.1.21, 3.2.1.74
   Cellobiose + H2O -> 2 D-Glucose  (extracellular space)
   Genes: k141_44_81 or k141_54_11

5. Beta glucosidase  methyl alpha D glucoside, EC 3.2.1.21
   H2O + Alpha Methyl D glucoside -> D-Glucose + Methanol  (extracellular space)
   Genes: k141_54_11

6. Beta glucosidase, EC 3.2.1.21
   H2O + Beta Methylglucoside -> D-Glucose + Methanol  (extracellular space)
   Genes: k141_54_11

7. FORAMD, EC 3.5.1.49
   Formamide + H2O -> Formate + Ammonium  (cytosol)
   Genes: k141_16_31

8. Glyoxalate carboligase, EC 4.1.1.47
   2 Glyoxylate + H+ -> 2 Hydroxy 3 oxopropanoate + CO2  (cytosol)
   Genes: k141_42_160

9. 2 hydroxy 3 oxopropionate reductase  NAD, EC 1.1.1.60
   (R)-Glycerate + NAD+ <-> 2 Hydroxy 3 oxopropanoate + H+ + NADH  (cytosol)
   Genes: k141_47_11

10. Gluconokinase, EC 2.7.1.12
   ATP + D Gluconate <-> 6-Phospho-D-gluconate + ADP + H+  (cytosol)
   Genes: k141_6_110

11. Maltodextrin glucosidase  dextrin
   Dextrin + 2 H2O -> 2 D-Glucose  (cytosol)
   Genes: k141_33_68

12. B phosphoglucomutase, EC 5.4.2.6
   Beta D glucose 6 phosphate <-> Beta D Glucose 1 phosphate  (cytosol)
   Genes: k141_54_209

13. Salicin 6 phosphate glucohydrolase, EC 3.2.1.86
   H2O + Salicin 6-phosphate -> 2 Hydroxymethyl phenol + D-Glucose 6-phosphate  (cytosol)
   Genes: k141_54_10 or k141_54_11 or (k141_54_10 and k141_54_11)

Genes: k141_60_4, k141_1_122, k141_44_81, k141_54_11, k141_16_31, k141_42_160, k141_6_110, k141_47_11, k141_33_68, k141_54_209, k141_54_10